Pathway: Metabolic pathways - Leptospira biflexa serovar Patoc Patoc 1 (Paris) (part 2 of 6)
KEGG pathway lbi01100
Organism: Leptospira biflexa serovar Patoc Patoc 1 (Paris) (Prokaryotes > Bacteria > Spirochaetota > Leptospira)
Projected from a reference pathway through KEGG orthologs, so not all of it need apply to this organism.

GDP-D-Rha4N biosynthesis, Fru-6P => GDP-D-Rha4N (module M01006, complete in this genome)
(2) D-Mannose 6-phosphate <=> D-Mannose 1-phosphate (R01818, EC 5.4.2.8). Catalysed by phosphomannomutase: manB (LEPBI_I2315), LEPBI_I0516.
(3) D-Mannose 1-phosphate <=> GDP-mannose. GTP + D-Mannose 1-phosphate <=> Diphosphate + GDP-mannose (R00885, EC 2.7.7.13). Catalysed by mannose-1-phosphate guanylyltransferase: manC (LEPBI_I0480).
(4) GDP-mannose <=> GDP-4-dehydro-6-deoxy-D-mannose. GDP-mannose <=> GDP-4-dehydro-6-deoxy-D-mannose + H2O (R00888, EC 4.2.1.47). Catalysed by GDPmannose 4,6-dehydratase: gmd (LEPBI_I0164).
(5) GDP-4-dehydro-6-deoxy-D-mannose <=> GDP-4-amino-4,6-dideoxy-alpha-D-mannose. GDP-4-amino-4,6-dideoxy-alpha-D-mannose + 2-Oxoglutarate <=> GDP-4-dehydro-6-deoxy-D-mannose + L-Glutamate (R10460, EC 2.6.1.102). Catalysed by perosamine synthetase: LEPBI_I0696, LEPBI_I2024.

Adenine ribonucleotide biosynthesis, IMP => ADP,ATP (module M00049, complete in this genome)
(1) IMP <=> N6-(1,2-Dicarboxyethyl)-AMP. GTP + IMP + L-Aspartate <=> GDP + Orthophosphate + N6-(1,2-Dicarboxyethyl)-AMP (R01135, EC 6.3.4.4). Catalysed by adenylosuccinate synthase: purA (LEPBI_I1934).
(2) N6-(1,2-Dicarboxyethyl)-AMP <=> AMP. N6-(1,2-Dicarboxyethyl)-AMP <=> Fumarate + AMP (R01083, EC 4.3.2.2). Catalysed by adenylosuccinate lyase: purB.
(3) AMP <=> ADP. ATP + AMP <=> 2 ADP (R00127, EC 2.7.4.3). Catalysed by adenylate kinase: adk (LEPBI_I1944).
(4) ADP <=> ATP. ATP + NDP <=> ADP + Nucleoside triphosphate (R00331, EC 2.7.4.6). Catalysed by nucleoside-diphosphate kinase: ndk.

Coenzyme A biosynthesis, pantothenate => CoA (module M00120, complete in this genome)
(1) Pantothenate <=> D-4'-Phosphopantothenate. ATP + Pantothenate <=> ADP + D-4'-Phosphopantothenate (R03018, EC 2.7.1.33). Catalysed by type III pantothenate kinase: LEPBI_I3272.
(2) D-4'-Phosphopantothenate <=> (R)-4'-Phosphopantothenoyl-L-cysteine. CTP + D-4'-Phosphopantothenate + L-Cysteine <=> CMP + Diphosphate + (R)-4'-Phosphopantothenoyl-L-cysteine (R04231, EC 6.3.2.5). Catalysed by phosphopantothenate---cysteine ligase (CTP): dfpB (LEPBI_I0719).
(3) (R)-4'-Phosphopantothenoyl-L-cysteine <=> Pantetheine 4'-phosphate. (R)-4'-Phosphopantothenoyl-L-cysteine <=> Pantetheine 4'-phosphate + CO2 (R03269, EC 4.1.1.36). Catalysed by phosphopantothenoylcysteine decarboxylase: dfpA (LEPBI_I0718).
(4) Pantetheine 4'-phosphate <=> Dephospho-CoA. ATP + Pantetheine 4'-phosphate <=> Diphosphate + Dephospho-CoA (R03035, EC 2.7.7.3). Catalysed by pantetheine-phosphate adenylyltransferase: coaD (LEPBI_I0086).
(5) Dephospho-CoA <=> CoA. ATP + Dephospho-CoA <=> ADP + CoA (R00130, EC 2.7.1.24). Catalysed by dephospho-CoA kinase: coaE (LEPBI_I1450).

Isoleucine biosynthesis, pyruvate => 2-oxobutanoate (module M00535, complete in this genome)
(1) Pyruvate <=> (R)-2-Methylmalate. Acetyl-CoA + Pyruvate + H2O <=> (R)-2-Methylmalate + CoA (R07399, EC 2.3.3.21). Catalysed by (R)-citramalate synthase: leuA1 (LEPBI_I1291).
(2) (R)-2-Methylmalate <=> 2-Methylmaleate. (R)-2-Methylmalate <=> 2-Methylmaleate + H2O (R03896, EC 4.2.1.35). Catalysed by 3-isopropylmalate/(R)-2-methylmalate dehydratase large subunit: leuC1 (LEPBI_I1229), leuC2 (LEPBI_I1625); 3-isopropylmalate/(R)-2-methylmalate dehydratase small subunit: leuD1 (LEPBI_I1230), leuD2 (LEPBI_I1626).
(3) 2-Methylmaleate <=> D-erythro-3-Methylmalate. 2-Methylmaleate + H2O <=> D-erythro-3-Methylmalate (R03898, EC 4.2.1.35). Catalysed by 3-isopropylmalate/(R)-2-methylmalate dehydratase large subunit: leuC1, leuC2; 3-isopropylmalate/(R)-2-methylmalate dehydratase small subunit: leuD1, leuD2.
(4) D-erythro-3-Methylmalate <=> 2-Oxobutanoate. 2-Oxobutanoate + CO2 + NADH + H+ <=> D-erythro-3-Methylmalate + NAD+ (R00994, EC 1.1.1.85). Catalysed by 3-isopropylmalate dehydrogenase: leuB (LEPBI_I2317).

Glycine cleavage system (module M00621, complete in this genome)
(1) Glycine + Lipoylprotein <=> [Protein]-S8-aminomethyldihydrolipoyllysine + CO2 (R03425, EC 1.4.4.2). Catalysed by glycine cleavage system P protein (glycine dehydrogenase): gcvP (LEPBI_I3190).
(2) [Protein]-S8-aminomethyldihydrolipoyllysine + Tetrahydrofolate <=> Dihydrolipoylprotein + 5,10-Methylenetetrahydrofolate + Ammonia (R04125, EC 2.1.2.10). Catalysed by glycine cleavage system T protein (aminomethyltransferase): gcvT (LEPBI_I3188).
(3) Dihydrolipoylprotein <=> Lipoylprotein. Dihydrolipoylprotein + NAD+ <=> Lipoylprotein + NADH + H+ (R03815, EC 1.8.1.4). Catalysed by dihydrolipoyl dehydrogenase: lpdA1, lpdA3.
(4) From the substrate of step 2: Glycine + Tetrahydrofolate <=> Ammonia + 5,10-Methylenetetrahydrofolate. Glycine + Tetrahydrofolate + NAD+ <=> 5,10-Methylenetetrahydrofolate + Ammonia + CO2 + NADH + H+ (R01221, EC 1.4.1.27). Catalysed by glycine cleavage system P protein (glycine dehydrogenase): gcvP; dihydrolipoyl dehydrogenase: lpdA1, lpdA3; glycine cleavage system T protein (aminomethyltransferase): gcvT; glycine cleavage system H protein: gcvH (LEPBI_I3189).

Leucine biosynthesis, 2-oxoisovalerate => 2-oxoisocaproate (module M00432, complete in this genome)
(1) 3-Methyl-2-oxobutanoic acid + Acetyl-CoA <=> alpha-Isopropylmalate. alpha-Isopropylmalate + CoA <=> Acetyl-CoA + 3-Methyl-2-oxobutanoic acid + H2O (R01213, EC 2.3.3.13). Catalysed by 2-isopropylmalate synthase: leuA2 (LEPBI_I1108), leuA (LEPBI_I1845).
(2) alpha-Isopropylmalate => (2R,3S)-3-Isopropylmalate. alpha-Isopropylmalate <=> 2-Isopropylmaleate + H2O (R03968, EC 4.2.1.33). Catalysed by 3-isopropylmalate/(R)-2-methylmalate dehydratase large subunit: leuC1, leuC2; 3-isopropylmalate/(R)-2-methylmalate dehydratase small subunit: leuD1, leuD2. Then: (2R,3S)-3-Isopropylmalate <=> 2-Isopropylmaleate + H2O (R04001, EC 4.2.1.33). Catalysed by 3-isopropylmalate/(R)-2-methylmalate dehydratase large subunit: leuC1, leuC2; 3-isopropylmalate/(R)-2-methylmalate dehydratase small subunit: leuD1, leuD2.
(3) (2R,3S)-3-Isopropylmalate <=> 4-Methyl-2-oxopentanoate. (2R,3S)-3-Isopropylmalate + NAD+ <=> (2S)-2-Isopropyl-3-oxosuccinate + NADH + H+ (R04426, EC 1.1.1.85). Catalysed by 3-isopropylmalate dehydrogenase: leuB. Then: 4-Methyl-2-oxopentanoate + CO2 <=> (2S)-2-Isopropyl-3-oxosuccinate (R01652). Non-enzymatic.

Glycogen biosynthesis, glucose-1P => glycogen/starch (module M00854, complete in this genome)
(1) D-Glucose 1-phosphate <=> UDP-glucose. UTP + D-Glucose 1-phosphate <=> Diphosphate + UDP-glucose (R00289, EC 2.7.7.9). Catalysed by UTP--glucose-1-phosphate uridylyltransferase: galU1 (LEPBI_II0080).
(2) UDP-glucose <=> Amylose. Reaction R00292. No gene is listed for this step.
(3) From the substrate of step 1: D-Glucose 1-phosphate <=> ADP-glucose. ATP + D-Glucose 1-phosphate <=> Diphosphate + ADP-glucose (R00948, EC 2.7.7.27). Catalysed by glucose-1-phosphate adenylyltransferase: glgC (LEPBI_I1922).
(4) ADP-glucose <=> Amylose. ADP-glucose + Amylose <=> ADP + Amylose (R02421, EC 2.4.1.21). Catalysed by starch synthase: LEPBI_I2990.
(5) Amylose <=> Starch (R02110, EC 2.4.1.18). Catalysed by 1,4-alpha-glucan branching enzyme: LEPBI_I2144.

Lipoic acid biosynthesis, plants and bacteria, octanoyl-ACP => dihydrolipoyl-E2/H (module M00881, complete in this genome)
(1) Octanoyl-[acp] <=> [Lipoyl-carrier protein E2]-N6-octanoyl-L-lysine. Octanoyl-[acp] + Lipoyl-carrier protein E2 <=> [Lipoyl-carrier protein E2]-N6-octanoyl-L-lysine + Acyl-carrier protein (R12427, EC 2.3.1.181). Catalysed by lipoyl(octanoyl) transferase: lipB (LEPBI_I2294).
(2) [Lipoyl-carrier protein E2]-N6-octanoyl-L-lysine <=> Enzyme N6-(dihydrolipoyl)lysine. [Lipoyl-carrier protein E2]-N6-octanoyl-L-lysine + [Fe-S] cluster scaffold protein carrying a [4Fe-4S]2+ cluster + 2 S-Adenosyl-L-methionine + 2 Reduced [2Fe-2S] ferredoxin + 8 H+ <=> Enzyme N6-(dihydrolipoyl)lysine + [Fe-S] cluster scaffold protein + 2 Hydrogen sulfide + 4 Fe2+ + 2 L-Methionine + 2 5'-Deoxyadenosine + 2 Oxidized [2Fe-2S] ferredoxin (R12423, EC 2.8.1.8). Catalysed by lipoyl synthase: lipA (LEPBI_I1462).
(3) From the substrate of step 1: Octanoyl-[acp] <=> [Glycine cleavage system H]-N6-octanoyl-L-lysine. Octanoyl-[acp] + Glycine cleavage system H <=> [Glycine cleavage system H]-N6-octanoyl-L-lysine + Acyl-carrier protein (R12428, EC 2.3.1.181). Catalysed by lipoyl(octanoyl) transferase: lipB.
(4) [Glycine cleavage system H]-N6-octanoyl-L-lysine <=> Dihydrolipoylprotein. [Glycine cleavage system H]-N6-octanoyl-L-lysine + [Fe-S] cluster scaffold protein carrying a [4Fe-4S]2+ cluster + 2 S-Adenosyl-L-methionine + 2 Reduced [2Fe-2S] ferredoxin + 8 H+ <=> Dihydrolipoylprotein + [Fe-S] cluster scaffold protein + 2 Hydrogen sulfide + 4 Fe2+ + 2 L-Methionine + 2 5'-Deoxyadenosine + 2 Oxidized [2Fe-2S] ferredoxin (R12424, EC 2.8.1.8). Catalysed by lipoyl synthase: lipA.

Thiamine salvage pathway, HMP/HET => TMP (module M00899, complete in this genome)
(1) 5-(2-Hydroxyethyl)-4-methylthiazole <=> 4-Methyl-5-(2-phosphooxyethyl)thiazole. ATP + 5-(2-Hydroxyethyl)-4-methylthiazole <=> ADP + 4-Methyl-5-(2-phosphooxyethyl)thiazole (R04448, EC 2.7.1.50). Catalysed by hydroxyethylthiazole kinase: thiM (LEPBI_I2714).
(2) New starting compound: 4-Amino-5-hydroxymethyl-2-methylpyrimidine <=> 4-Amino-2-methyl-5-(phosphooxymethyl)pyrimidine. ATP + 4-Amino-5-hydroxymethyl-2-methylpyrimidine <=> ADP + 4-Amino-2-methyl-5-(phosphooxymethyl)pyrimidine (R03471, EC 2.7.1.49). Catalysed by hydroxymethylpyrimidine/phosphomethylpyrimidine kinase: thiD (LEPBI_I0567).
(3) 4-Amino-2-methyl-5-(phosphooxymethyl)pyrimidine <=> 4-Amino-5-hydroxymethyl-2-methylpyrimidine diphosphate. ATP + 4-Amino-2-methyl-5-(phosphooxymethyl)pyrimidine <=> ADP + 4-Amino-5-hydroxymethyl-2-methylpyrimidine diphosphate (R04509, EC 2.7.4.7). Catalysed by hydroxymethylpyrimidine/phosphomethylpyrimidine kinase: thiD.
(4) 4-Amino-5-hydroxymethyl-2-methylpyrimidine diphosphate + 4-Methyl-5-(2-phosphooxyethyl)thiazole <=> Thiamin monophosphate. 4-Amino-5-hydroxymethyl-2-methylpyrimidine diphosphate + 4-Methyl-5-(2-phosphooxyethyl)thiazole <=> Diphosphate + Thiamin monophosphate (R03223, EC 2.5.1.3). Catalysed by thiamine-phosphate pyrophosphorylase: thiE (LEPBI_I2715).

Serine biosynthesis, glycerate-3P => serine (module M00020, complete in this genome)
(1) 3-Phospho-D-glycerate <=> 3-Phosphonooxypyruvate. 3-Phospho-D-glycerate + NAD+ <=> 3-Phosphonooxypyruvate + NADH + H+ (R01513, EC 1.1.1.95). Catalysed by D-3-phosphoglycerate dehydrogenase / 2-oxoglutarate reductase: serA2 (LEPBI_I1899), serA1 (LEPBI_I2005).
(2) 3-Phosphonooxypyruvate <=> O-Phospho-L-serine. O-Phospho-L-serine + 2-Oxoglutarate <=> 3-Phosphonooxypyruvate + L-Glutamate (R04173, EC 2.6.1.52). Catalysed by phosphoserine aminotransferase: serC (LEPBI_I2366).
(3) O-Phospho-L-serine <=> L-Serine. O-Phospho-L-serine + H2O <=> L-Serine + Orthophosphate (R00582, EC 3.1.3.3). Catalysed by phosphoserine phosphatase: serB (LEPBI_I0832).

Proline biosynthesis, glutamate => proline (module M00015, complete in this genome)
(1) L-Glutamate <=> L-Glutamyl 5-phosphate. ATP + L-Glutamate <=> ADP + L-Glutamyl 5-phosphate (R00239, EC 2.7.2.11). Catalysed by glutamate 5-kinase: proB (LEPBI_I1777).
(2) L-Glutamyl 5-phosphate <=> L-Glutamate 5-semialdehyde. L-Glutamate 5-semialdehyde + Orthophosphate + NADP+ <=> L-Glutamyl 5-phosphate + NADPH + H+ (R03313, EC 1.2.1.41). Catalysed by glutamate-5-semialdehyde dehydrogenase: proA (LEPBI_I1778).
(3) L-Glutamate 5-semialdehyde <=> (S)-1-Pyrroline-5-carboxylate. L-Glutamate 5-semialdehyde <=> (S)-1-Pyrroline-5-carboxylate + H2O (R03314). Non-enzymatic.
(4) (S)-1-Pyrroline-5-carboxylate <=> L-Proline. L-Proline + NADP+ <=> (S)-1-Pyrroline-5-carboxylate + NADPH + H+ (R01251, EC 1.5.1.2). Catalysed by pyrroline-5-carboxylate reductase: proC (LEPBI_I1336).

Phosphatidylethanolamine (PE) biosynthesis, PA => PS => PE (module M00093, complete in this genome)
(1) Phosphatidate <=> CDP-diacylglycerol. CTP + Phosphatidate <=> Diphosphate + CDP-diacylglycerol (R01799, EC 2.7.7.41). Catalysed by phosphatidate cytidylyltransferase: cdsA (LEPBI_I2612).
(2) CDP-diacylglycerol <=> Phosphatidylserine. CDP-diacylglycerol + L-Serine <=> CMP + Phosphatidylserine (R01800, EC 2.7.8.8). Catalysed by CDP-diacylglycerol---serine O-phosphatidyltransferase: pssA (LEPBI_I1320).
(3) Phosphatidylserine <=> Phosphatidylethanolamine. Phosphatidylserine <=> Phosphatidylethanolamine + CO2 (R02055, EC 4.1.1.65). Catalysed by phosphatidylserine decarboxylase: LEPBI_I2554.

Arginine biosynthesis, ornithine => arginine (module M00844, complete in this genome)
(1) Carbamoyl phosphate + L-Ornithine <=> L-Citrulline. Carbamoyl phosphate + L-Ornithine <=> Orthophosphate + L-Citrulline (R01398, EC 2.1.3.3). Catalysed by ornithine carbamoyltransferase: argF (LEPBI_I2432).
(2) L-Citrulline + L-Aspartate <=> N-(L-Arginino)succinate. ATP + L-Citrulline + L-Aspartate <=> AMP + Diphosphate + N-(L-Arginino)succinate (R01954, EC 6.3.4.5). Catalysed by argininosuccinate synthase: argG (LEPBI_I0087).
(3) N-(L-Arginino)succinate <=> L-Arginine + Fumarate. N-(L-Arginino)succinate <=> Fumarate + L-Arginine (R01086, EC 4.3.2.1). Catalysed by argininosuccinate lyase: argH (LEPBI_I1606).

GDP-D-Rha biosynthesis, GDP-Man => GDP-D-Rha (module M01018, complete in this genome)
(1) GDP-mannose <=> GDP-4-dehydro-6-deoxy-D-mannose. Reaction R00888 (gmd), as in step 4 of module M01006.
(2) GDP-4-dehydro-6-deoxy-D-mannose <=> GDP-6-deoxy-D-mannose. GDP-6-deoxy-D-mannose + NAD+ <=> GDP-4-dehydro-6-deoxy-D-mannose + NADH + H+ (R03397, EC 1.1.1.281). Catalysed by GDP-4-dehydro-6-deoxy-D-mannose reductase: LEPBI_I3261. Alternatively: GDP-6-deoxy-D-mannose + NADP+ <=> GDP-4-dehydro-6-deoxy-D-mannose + NADPH + H+ (R03399, EC 1.1.1.281). Catalysed by GDP-4-dehydro-6-deoxy-D-mannose reductase: LEPBI_I3261.

Cysteine biosynthesis, serine => cysteine (module M00021, complete in this genome)
(1) L-Serine <=> O-Acetyl-L-serine. L-Serine + Acetyl-CoA <=> O-Acetyl-L-serine + CoA (R00586, EC 2.3.1.30). Catalysed by serine O-acetyltransferase: cysE (LEPBI_I0033).
(2) O-Acetyl-L-serine + Hydrogen sulfide <=> L-Cysteine. O-Acetyl-L-serine + Hydrogen sulfide <=> L-Cysteine + Acetate (R00897, EC 2.5.1.47). Catalysed by cysteine synthase: cysK1 (LEPBI_I1162), cysM (LEPBI_I1628), cysK2 (LEPBI_I3089).

UDP-Galf biosynthesis, UDP-Glc => UDP-Galf (module M01004, complete in this genome)
(1) UDP-glucose <=> UDP-alpha-D-galactose (R00291, EC 5.1.3.2). Catalysed by UDP-glucose 4-epimerase: LEPBI_I0113, galE (LEPBI_I0351).
(2) UDP-alpha-D-galactose <=> UDP-alpha-D-galactofuranose (R00505, EC 5.4.99.9). Catalysed by UDP-galactopyranose mutase: glf (LEPBI_I1998).

beta-Oxidation (module M00087, partly present)
(1) Palmitoyl-CoA <=> trans-Hexadec-2-enoyl-CoA. Palmitoyl-CoA + FAD <=> trans-Hexadec-2-enoyl-CoA + FADH2 (R01279, EC 1.3.8.7). Catalysed by acyl-CoA dehydrogenase: acdA2 (LEPBI_I0057), LEPBI_I2302, LEPBI_I3333.
(2) trans-Hexadec-2-enoyl-CoA <=> (S)-3-Hydroxyhexadecanoyl-CoA. Reaction R04738. No gene is listed for this step.
(3) (S)-3-Hydroxyhexadecanoyl-CoA <=> 3-Oxopalmitoyl-CoA. Reaction R04737. No gene is listed for this step.
(4) 3-Oxopalmitoyl-CoA <=> Tetradecanoyl-CoA + Acetyl-CoA. Tetradecanoyl-CoA + Acetyl-CoA <=> CoA + 3-Oxopalmitoyl-CoA (R03991, EC 2.3.1.16). Catalysed by acetyl-CoA acyltransferase: LEPBI_I0511.
(5) Tetradecanoyl-CoA <=> trans-Tetradec-2-enoyl-CoA. Tetradecanoyl-CoA + FAD <=> trans-Tetradec-2-enoyl-CoA + FADH2 (R03990, EC 1.3.8.7). Catalysed by acyl-CoA dehydrogenase: acdA2, LEPBI_I2302, LEPBI_I3333.
(6) trans-Tetradec-2-enoyl-CoA <=> (S)-3-Hydroxytetradecanoyl-CoA. Reaction R04740. No gene is listed for this step.
(7) (S)-3-Hydroxytetradecanoyl-CoA <=> 3-Oxotetradecanoyl-CoA. Reaction R04739. No gene is listed for this step.
(8) 3-Oxotetradecanoyl-CoA <=> Lauroyl-CoA + Acetyl-CoA. Lauroyl-CoA + Acetyl-CoA <=> CoA + 3-Oxotetradecanoyl-CoA (R03858, EC 2.3.1.16). Catalysed by acetyl-CoA acyltransferase: LEPBI_I0511.
(9) Lauroyl-CoA <=> 2-trans-Dodecenoyl-CoA. Lauroyl-CoA + FAD <=> 2-trans-Dodecenoyl-CoA + FADH2 (R03857, EC 1.3.8.7). Catalysed by acyl-CoA dehydrogenase: acdA2, LEPBI_I2302, LEPBI_I3333.
(10) 2-trans-Dodecenoyl-CoA <=> (S)-3-Hydroxydodecanoyl-CoA. Reaction R04170. No gene is listed for this step.
(11) (S)-3-Hydroxydodecanoyl-CoA <=> 3-Oxododecanoyl-CoA. Reaction R04741. No gene is listed for this step.
(12) 3-Oxododecanoyl-CoA <=> Decanoyl-CoA + Acetyl-CoA. Decanoyl-CoA + Acetyl-CoA <=> CoA + 3-Oxododecanoyl-CoA (R04742, EC 2.3.1.16). Catalysed by acetyl-CoA acyltransferase: LEPBI_I0511.
(13) Decanoyl-CoA <=> trans-Dec-2-enoyl-CoA. Decanoyl-CoA + FAD <=> trans-Dec-2-enoyl-CoA + FADH2 (R04754, EC 1.3.8.7). Catalysed by acyl-CoA dehydrogenase: acdA2, LEPBI_I2302, LEPBI_I3333.
(14) trans-Dec-2-enoyl-CoA <=> (S)-Hydroxydecanoyl-CoA. Reaction R04744. No gene is listed for this step.
(15) (S)-Hydroxydecanoyl-CoA <=> 3-Oxodecanoyl-CoA. Reaction R04743. No gene is listed for this step.
(16) 3-Oxodecanoyl-CoA <=> Octanoyl-CoA + Acetyl-CoA. Octanoyl-CoA + Acetyl-CoA <=> CoA + 3-Oxodecanoyl-CoA (R03778, EC 2.3.1.16). Catalysed by acetyl-CoA acyltransferase: LEPBI_I0511.
(17) Octanoyl-CoA <=> trans-Oct-2-enoyl-CoA. Octanoyl-CoA + FAD <=> trans-Oct-2-enoyl-CoA + FADH2 (R03777, EC 1.3.8.7). Catalysed by acyl-CoA dehydrogenase: acdA2, LEPBI_I2302, LEPBI_I3333.
(18) trans-Oct-2-enoyl-CoA <=> (S)-3-Hydroxyoctanoyl-CoA. Reaction R04746. No gene is listed for this step.
(19) (S)-3-Hydroxyoctanoyl-CoA <=> 3-Oxooctanoyl-CoA. Reaction R04745. No gene is listed for this step.
(20) 3-Oxooctanoyl-CoA <=> Hexanoyl-CoA + Acetyl-CoA. Hexanoyl-CoA + Acetyl-CoA <=> CoA + 3-Oxooctanoyl-CoA (R04747, EC 2.3.1.16). Catalysed by acetyl-CoA acyltransferase: LEPBI_I0511.
(21) Hexanoyl-CoA <=> trans-Hex-2-enoyl-CoA. Hexanoyl-CoA + FAD <=> trans-Hex-2-enoyl-CoA + FADH2 (R04751, EC 1.3.8.7). Catalysed by acyl-CoA dehydrogenase: acdA2, LEPBI_I2302, LEPBI_I3333.
(22) trans-Hex-2-enoyl-CoA <=> (S)-Hydroxyhexanoyl-CoA. Reaction R04749. No gene is listed for this step.
(23) (S)-Hydroxyhexanoyl-CoA <=> 3-Oxohexanoyl-CoA. Reaction R04748. No gene is listed for this step.
(24) 3-Oxohexanoyl-CoA <=> Butanoyl-CoA + Acetyl-CoA. Acetyl-CoA + Butanoyl-CoA <=> CoA + 3-Oxohexanoyl-CoA (R01177, EC 2.3.1.16, 2.3.1.9). Catalysed by acetyl-CoA C-acetyltransferase: fadA2 (LEPBI_I0598), LEPBI_I1790, fadA1 (LEPBI_I3403); acetyl-CoA acyltransferase: LEPBI_I0511.
(25) Butanoyl-CoA <=> Crotonoyl-CoA. Butanoyl-CoA + FAD <=> FADH2 + Crotonoyl-CoA (R01175, EC 1.3.8.7). Catalysed by acyl-CoA dehydrogenase: acdA2, LEPBI_I2302, LEPBI_I3333.
(26) Crotonoyl-CoA <=> (S)-3-Hydroxybutanoyl-CoA. (S)-3-Hydroxybutanoyl-CoA <=> Crotonoyl-CoA + H2O (R03026, EC 4.2.1.150). Catalysed by short-chain-enoyl-CoA hydratase: LEPBI_I0108, crt (LEPBI_I0927).
(27) (S)-3-Hydroxybutanoyl-CoA <=> Acetoacetyl-CoA. Reaction R01975. No gene is listed for this step.
(28) Acetoacetyl-CoA <=> Acetyl-CoA. 2 Acetyl-CoA <=> CoA + Acetoacetyl-CoA (R00238, EC 2.3.1.16, 2.3.1.9). Catalysed by acetyl-CoA C-acetyltransferase: fadA2, LEPBI_I1790, fadA1; acetyl-CoA acyltransferase: LEPBI_I0511.

Tetrahydrofolate biosynthesis, GTP => THF (module M00126, partly present)
(1) GTP <=> Formamidopyrimidine nucleoside triphosphate. Reaction R00428 (folE), as in step 1 of module M00988.
(2) Formamidopyrimidine nucleoside triphosphate <=> 2,5-Diaminopyrimidine nucleoside triphosphate. Reaction R05046 (folE), as in step 2 of module M00988.
(3) 2,5-Diaminopyrimidine nucleoside triphosphate <=> 2,5-Diamino-6-(5'-triphosphoryl-3',4'-trihydroxy-2'-oxopentyl)-amino-4-oxopyrimidine. Reaction R05048 (folE), as in step 3 of module M00988.
(4) 2,5-Diamino-6-(5'-triphosphoryl-3',4'-trihydroxy-2'-oxopentyl)-amino-4-oxopyrimidine <=> 7,8-Dihydroneopterin 3'-triphosphate. Reaction R04639 (folE), as in step 4 of module M00988.
(5) 7,8-Dihydroneopterin 3'-triphosphate <=> Dihydroneopterin phosphate. Reaction R04638. No gene is listed for this step.
(6) Dihydroneopterin phosphate <=> 7,8-Dihydroneopterin. Reaction R04621. No gene is listed for this step.
- Alternative to steps 5-6: 7,8-Dihydroneopterin 3'-triphosphate <=> 7,8-Dihydroneopterin. 7,8-Dihydroneopterin 3'-triphosphate + 3 H2O <=> 7,8-Dihydroneopterin + 3 Orthophosphate (R04620, EC 3.1.3.1). Catalysed by alkaline phosphatase D: LEPBI_I1103.
(7) 7,8-Dihydroneopterin <=> 6-(Hydroxymethyl)-7,8-dihydropterin. Reaction R03504. No gene is listed for this step.
(8) 6-(Hydroxymethyl)-7,8-dihydropterin <=> 6-Hydroxymethyl-7,8-dihydropterin diphosphate. ATP + 6-(Hydroxymethyl)-7,8-dihydropterin <=> AMP + 6-Hydroxymethyl-7,8-dihydropterin diphosphate (R03503, EC 2.7.6.3). Catalysed by 2-amino-4-hydroxy-6-hydroxymethyldihydropteridine diphosphokinase: folK (LEPBI_I0270).
(9) From the product of step 7: 6-(Hydroxymethyl)-7,8-dihydropterin <=> Dihydropteroate. 6-(Hydroxymethyl)-7,8-dihydropterin + 4-Aminobenzoate <=> Dihydropteroate + H2O (R03066, EC 2.5.1.15). Catalysed by dihydropteroate synthase type 1: sulI (LEPBI_I3239).
(10) From the product of step 8: 6-Hydroxymethyl-7,8-dihydropterin diphosphate <=> Dihydropteroate. 6-Hydroxymethyl-7,8-dihydropterin diphosphate + 4-Aminobenzoate <=> Diphosphate + Dihydropteroate (R03067, EC 2.5.1.15). Catalysed by dihydropteroate synthase type 1: sulI.
(11) Dihydropteroate <=> Dihydrofolate. ATP + Dihydropteroate + L-Glutamate <=> ADP + Orthophosphate + Dihydrofolate (R02237, EC 6.3.2.12, 6.3.2.17). Catalysed by dihydrofolate synthase / folylpolyglutamate synthase: folC (LEPBI_I0836).
(12) Dihydrofolate <=> Tetrahydrofolate. Reaction R00936 or R00939. No gene is listed for this step.

Histidine biosynthesis, PRPP => histidine (module M00026, partly present)
(1) 5-Phospho-alpha-D-ribose 1-diphosphate <=> 1-(5-Phospho-D-ribosyl)-ATP. 1-(5-Phospho-D-ribosyl)-ATP + Diphosphate <=> ATP + 5-Phospho-alpha-D-ribose 1-diphosphate (R01071, EC 2.4.2.17). Catalysed by ATP phosphoribosyltransferase: hisG (LEPBI_I2593); ATP phosphoribosyltransferase regulatory subunit: LEPBI_I1935.
(2) 1-(5-Phospho-D-ribosyl)-ATP <=> Phosphoribosyl-AMP. 1-(5-Phospho-D-ribosyl)-ATP + H2O <=> Phosphoribosyl-AMP + Diphosphate (R04035, EC 3.6.1.31). Catalysed by phosphoribosyl-ATP pyrophosphohydrolase: hisE (LEPBI_I0939).
(3) Phosphoribosyl-AMP <=> 5-(5-Phospho-D-ribosylaminoformimino)-1-(5-phosphoribosyl)-imidazole-4-carboxamide. Phosphoribosyl-AMP + H2O <=> 5-(5-Phospho-D-ribosylaminoformimino)-1-(5-phosphoribosyl)-imidazole-4-carboxamide (R04037, EC 3.5.4.19). Catalysed by phosphoribosyl-AMP cyclohydrolase: LEPBI_I3305.
(4) 5-(5-Phospho-D-ribosylaminoformimino)-1-(5-phosphoribosyl)-imidazole-4-carboxamide <=> N-(5'-Phospho-D-1'-ribulosylformimino)-5-amino-1-(5''-phospho-D-ribosyl)-4-imidazolecarboxamide (R04640, EC 5.3.1.16). Catalysed by phosphoribosylformimino-5-aminoimidazole carboxamide ribotide isomerase: hisA (LEPBI_I0876).
(5) N-(5'-Phospho-D-1'-ribulosylformimino)-5-amino-1-(5''-phospho-D-ribosyl)-4-imidazolecarboxamide <=> D-erythro-1-(Imidazol-4-yl)glycerol 3-phosphate. N-(5'-Phospho-D-1'-ribulosylformimino)-5-amino-1-(5''-phospho-D-ribosyl)-4-imidazolecarboxamide + L-Glutamine <=> D-erythro-1-(Imidazol-4-yl)glycerol 3-phosphate + 1-(5'-Phosphoribosyl)-5-amino-4-imidazolecarboxamide + L-Glutamate (R04558, EC 4.3.2.10). Catalysed by imidazole glycerol-phosphate synthase subunit HisF: hisF (LEPBI_I1729); imidazole glycerol-phosphate synthase subunit HisH: hisH (LEPBI_I0875).
(6) D-erythro-1-(Imidazol-4-yl)glycerol 3-phosphate <=> 3-(Imidazol-4-yl)-2-oxopropyl phosphate. D-erythro-1-(Imidazol-4-yl)glycerol 3-phosphate <=> 3-(Imidazol-4-yl)-2-oxopropyl phosphate + H2O (R03457, EC 4.2.1.19). Catalysed by imidazoleglycerol-phosphate dehydratase: hisB (LEPBI_I0874).
(7) 3-(Imidazol-4-yl)-2-oxopropyl phosphate <=> L-Histidinol phosphate. L-Histidinol phosphate + 2-Oxoglutarate <=> 3-(Imidazol-4-yl)-2-oxopropyl phosphate + L-Glutamate (R03243, EC 2.6.1.9). Catalysed by histidinol-phosphate aminotransferase: hisC (LEPBI_I1846).
(8) L-Histidinol phosphate <=> L-Histidinol. Reaction R03013. No gene is listed for this step.
(9) L-Histidinol <=> L-Histidinal. L-Histidinol + NAD+ <=> L-Histidinal + NADH + H+ (R03012, EC 1.1.1.23). Catalysed by histidinol dehydrogenase: hisD (LEPBI_I1825).
(10) L-Histidinal <=> L-Histidine. L-Histidinal + H2O + NAD+ <=> L-Histidine + NADH + H+ (R01163, EC 1.1.1.23). Catalysed by histidinol dehydrogenase: hisD.

KDO2-lipid A biosynthesis, Raetz pathway, LpxL-LpxM type (module M00060, partly present)
(1) UDP-N-acetyl-alpha-D-glucosamine <=> UDP-3-O-(3-hydroxytetradecanoyl)-N-acetylglucosamine. (3R)-3-Hydroxytetradecanoyl-[acyl-carrier protein] + UDP-N-acetyl-alpha-D-glucosamine <=> Acyl-carrier protein + UDP-3-O-(3-hydroxytetradecanoyl)-N-acetylglucosamine (R04567, EC 2.3.1.129). Catalysed by UDP-N-acetylglucosamine acyltransferase: lpxA (LEPBI_I0352).
(2) UDP-3-O-(3-hydroxytetradecanoyl)-N-acetylglucosamine <=> UDP-3-O-(3-hydroxytetradecanoyl)-D-glucosamine. UDP-3-O-(3-hydroxytetradecanoyl)-N-acetylglucosamine + H2O <=> UDP-3-O-(3-hydroxytetradecanoyl)-D-glucosamine + Acetate (R04587, EC 3.5.1.108). Catalysed by UDP-3-O-[3-hydroxymyristoyl] N-acetylglucosamine deacetylase: lpxC (LEPBI_I1868).
(3) UDP-3-O-(3-hydroxytetradecanoyl)-D-glucosamine <=> UDP-2,3-bis(3-hydroxytetradecanoyl)glucosamine. UDP-3-O-(3-hydroxytetradecanoyl)-D-glucosamine + (3R)-3-Hydroxytetradecanoyl-[acyl-carrier protein] <=> UDP-2,3-bis(3-hydroxytetradecanoyl)glucosamine + Acyl-carrier protein (R04550, EC 2.3.1.191). Catalysed by UDP-3-O-[3-hydroxymyristoyl] glucosamine N-acyltransferase: lpxD2 (LEPBI_I0657), lpxD (LEPBI_I2559).
(4) UDP-2,3-bis(3-hydroxytetradecanoyl)glucosamine <=> Lipid X. UDP-2,3-bis(3-hydroxytetradecanoyl)glucosamine + H2O <=> UMP + Lipid X (R04549, EC 3.6.1.54). Catalysed by UDP-2,3-diacylglucosamine hydrolase: LEPBI_I2061.
(5) UDP-2,3-bis(3-hydroxytetradecanoyl)glucosamine + Lipid X <=> Lipid A disaccharide. UDP-2,3-bis(3-hydroxytetradecanoyl)glucosamine + Lipid X <=> UDP + Lipid A disaccharide (R04606, EC 2.4.1.182). Catalysed by lipid-A-disaccharide synthase: lpxB (LEPBI_I2062).
(6) Lipid A disaccharide <=> 2,3,2'3'-Tetrakis(3-hydroxytetradecanoyl)-D-glucosaminyl-1,6-beta-D-glucosamine 1,4'-bisphosphate. ATP + Lipid A disaccharide <=> ADP + 2,3,2'3'-Tetrakis(3-hydroxytetradecanoyl)-D-glucosaminyl-1,6-beta-D-glucosamine 1,4'-bisphosphate (R04657, EC 2.7.1.130). Catalysed by tetraacyldisaccharide 4'-kinase: LEPBI_I0940.
(7) 2,3,2'3'-Tetrakis(3-hydroxytetradecanoyl)-D-glucosaminyl-1,6-beta-D-glucosamine 1,4'-bisphosphate <=> 3-Deoxy-D-manno-octulosonyl-lipid IV(A). 2,3,2'3'-Tetrakis(3-hydroxytetradecanoyl)-D-glucosaminyl-1,6-beta-D-glucosamine 1,4'-bisphosphate + CMP-3-deoxy-D-manno-octulosonate <=> 3-Deoxy-D-manno-octulosonyl-lipid IV(A) + CMP (R04658, EC 2.4.99.12). Catalysed by 3-deoxy-D-manno-octulosonic-acid transferase: LEPBI_I1332.
(8) 3-Deoxy-D-manno-octulosonyl-lipid IV(A) <=> KDO2-lipid IVA. 3-Deoxy-D-manno-octulosonyl-lipid IV(A) + CMP-3-deoxy-D-manno-octulosonate <=> KDO2-lipid IVA + CMP (R05074, EC 2.4.99.13). Catalysed by 3-deoxy-D-manno-octulosonic-acid transferase: LEPBI_I1332.
(9) KDO2-lipid IVA <=> Lauroyl-KDO2-lipid IV(A). Dodecanoyl-[acyl-carrier protein] + KDO2-lipid IVA <=> Lauroyl-KDO2-lipid IV(A) + Acyl-carrier protein (R05146, EC 2.3.1.241). Catalysed by Kdo2-lipid IVA lauroyltransferase/acyltransferase: LEPBI_I3234.
(10) Lauroyl-KDO2-lipid IV(A) <=> KDO2-lipid A. Reaction R05075. No gene is listed for this step.

Heme biosynthesis, plants and bacteria, glutamate => heme (module M00121, partly present)
(1) L-Glutamate <=> L-Glutamyl-tRNA(Glu). tRNA(Glu) + L-Glutamate + ATP <=> L-Glutamyl-tRNA(Glu) + Diphosphate + AMP (R05578, EC 6.1.1.17, 6.1.1.24). Catalysed by glutamyl-tRNA synthetase: gltX (LEPBI_I0677).
(2) L-Glutamyl-tRNA(Glu) <=> (S)-4-Amino-5-oxopentanoate. L-Glutamyl-tRNA(Glu) + NADPH + H+ <=> (S)-4-Amino-5-oxopentanoate + tRNA(Glu) + NADP+ (R04109, EC 1.2.1.70). Catalysed by glutamyl-tRNA reductase: hemA (LEPBI_I1171).
(3) (S)-4-Amino-5-oxopentanoate <=> 5-Aminolevulinate. 5-Aminolevulinate <=> (S)-4-Amino-5-oxopentanoate (R02272, EC 5.4.3.8). Catalysed by glutamate-1-semialdehyde 2,1-aminomutase: hemL2 (LEPBI_I0742), hemL1 (LEPBI_I1168), LEPBI_I2033.
(4) 5-Aminolevulinate <=> Porphobilinogen. 2 5-Aminolevulinate <=> Porphobilinogen + 2 H2O (R00036, EC 4.2.1.24). Catalysed by porphobilinogen synthase: hemB (LEPBI_I1169).
(5) Porphobilinogen <=> Hydroxymethylbilane. 4 Porphobilinogen + H2O <=> Hydroxymethylbilane + 4 Ammonia (R00084, EC 2.5.1.61). Catalysed by hydroxymethylbilane synthase: hemC (LEPBI_I1170).
(6) Hydroxymethylbilane <=> Uroporphyrinogen III. Reaction R03165. No gene is listed for this step.
(7) Uroporphyrinogen III <=> Coproporphyrinogen III. Uroporphyrinogen III <=> Coproporphyrinogen III + 4 CO2 (R03197, EC 4.1.1.37). Catalysed by uroporphyrinogen decarboxylase: hemE (LEPBI_I1167).
(8) Coproporphyrinogen III <=> Protoporphyrinogen IX. Coproporphyrinogen III + 2 S-Adenosyl-L-methionine <=> Protoporphyrinogen IX + 2 CO2 + 2 L-Methionine + 2 5'-Deoxyadenosine (R06895, EC 1.3.98.3). Catalysed by oxygen-independent coproporphyrinogen III oxidase: hemN (LEPBI_I1166).
(9) Protoporphyrinogen IX <=> Protoporphyrin. Protoporphyrinogen IX + 3 Oxygen <=> Protoporphyrin + 3 Hydrogen peroxide (R03222, EC 1.3.3.4). Catalysed by protoporphyrinogen/coproporphyrinogen III oxidase: hemG (LEPBI_I1165).
(10) Protoporphyrin <=> Heme. Protoporphyrin + Fe2+ <=> Heme + 2 H+ (R00310, EC 4.98.1.1). Catalysed by protoporphyrin/coproporphyrin ferrochelatase: hemH (LEPBI_I1164).

Riboflavin biosynthesis, plants and bacteria, GTP => riboflavin/FMN/FAD (module M00125, partly present)
(1) GTP <=> 2,5-Diamino-6-(5-phospho-D-ribosylamino)pyrimidin-4(3H)-one. GTP + 4 H2O <=> Formate + 2,5-Diamino-6-(5-phospho-D-ribosylamino)pyrimidin-4(3H)-one + 2 Orthophosphate (R00425, EC 3.5.4.25). Catalysed by 3,4-dihydroxy 2-butanone 4-phosphate synthase / GTP cyclohydrolase II: ribBA (LEPBI_I1406).
(2) 2,5-Diamino-6-(5-phospho-D-ribosylamino)pyrimidin-4(3H)-one <=> 5-Amino-6-(5'-phosphoribosylamino)uracil. 2,5-Diamino-6-(5-phospho-D-ribosylamino)pyrimidin-4(3H)-one + H2O <=> 5-Amino-6-(5'-phosphoribosylamino)uracil + Ammonia (R03459, EC 3.5.4.26). Catalysed by diaminohydroxyphosphoribosylaminopyrimidine deaminase / 5-amino-6-(5-phosphoribosylamino)uracil reductase: ribD (LEPBI_I1403).
